Pathway: Cobalamin transport and metabolism - Polaromonas sp. SP1
KEGG pathway pos04980
Organism: Polaromonas sp. SP1 (Prokaryotes > Bacteria > Betaproteobacteria > Polaromonas)
Genes are placed on KEGG's reference pathway by orthology. The organism may not use every step.
Class: Organismal Systems > Digestive system

## Interactions and regulation (reference wiring, genes placed by orthology)
DT070_06435 [MMAB] activates Cob(II)alamin by binding.
Cobamide coenzyme activates DT070_19440 [MUT].
Cobamide coenzyme binds DT070_19435 [MMAA].
DT070_19435 [MMAA] binds DT070_19440 [MUT].

## Genes
DT070_06435: cob(I)yrinic acid a,c-diamide adenosyltransferase [K00798; EC 2.5.1.17]
DT070_19435: methylmalonyl Co-A mutase-associated GTPase MeaB [K07588; EC 3.6.5.-]
DT070_19440: methylmalonyl-CoA mutase [K01847; EC 5.4.99.2]
metH (DT070_06115): methionine synthase [K00548; EC 2.1.1.13]
DT070_06125: 5-methyltetrahydrofolate--homocysteine methyltransferase [K00548; EC 2.1.1.13]
